One subsystem of output (mishakula-group/BioEMMA_article), a genome-scale metabolic model of an organism or community that the file does not name: 14 reactions and 3 genes.

- ATP + 2'-Deoxy-5-hydroxymethylcytidine-5'-diphosphate <=> ADP + 2'-Deoxy-5-hydroxymethylcytidine-5'-triphosphate in the cytosol. ATP:2'-deoxy-5-hydroxymethylcytidine-5'-diphosphate phosphotransferase (EC 2.7.4.6), encoded by GJPNBCKF_01237. KEGG R00139; MetaNetX MNXR106405.
- ATP + UDP <=> ADP + UTP in the cytosol. ATP:UDP phosphotransferase (EC 2.7.4.6), encoded by GJPNBCKF_01237. KEGG R00156; MetaNetX MNXR101935.
- ATP + GDP <=> ADP + GTP in the cytosol. ATP:GDP phosphotransferase (EC 2.7.4.6), encoded by GJPNBCKF_01237. KEGG R00330; MetaNetX MNXR96119.
- ATP + NDP <=> ADP + NTP in the cytosol. ATP:nucleoside-diphosphate phosphotransferase (EC 2.7.4.6), encoded by GJPNBCKF_01237. KEGG R00331; MetaNetX MNXR106478.
- H+ + ATP + CMP => ADP + CDP in the cytosol. ATP:CMP phosphotransferase (EC 2.7.4.22, 2.7.4.14, 2.7.4.5), encoded by GJPNBCKF_00493 or GJPNBCKF_01665. KEGG R00512; MetaNetX MNXR97047.
- ATP + CDP <=> ADP + CTP in the cytosol. ATP:CDP phosphotransferase (EC 2.7.4.6), encoded by GJPNBCKF_01237. KEGG R00570; MetaNetX MNXR101936.
- ATP + IDP <=> ADP + ITP in the cytosol. ATP:IDP phosphotransferase (EC 2.7.4.6), encoded by GJPNBCKF_01237. KEGG R00722; MetaNetX MNXR101941.
- ATP + dADP <=> ADP + dATP in the cytosol. ATP:dADP phosphotransferase (EC 2.7.4.6), encoded by GJPNBCKF_01237. KEGG R01137; MetaNetX MNXR101940.
- H+ + ATP + dCMP <=> ADP + dCDP in the cytosol. ATP:dCMP phosphotransferase (EC 2.7.4.22, 2.7.4.14, 2.7.4.5), encoded by GJPNBCKF_00493 or GJPNBCKF_01665. KEGG R01665; MetaNetX MNXR97053.
- ATP + dCDP <=> ADP + dCTP in the cytosol. ATP:dCDP phosphotransferase (EC 2.7.4.6), encoded by GJPNBCKF_01237. KEGG R02326; MetaNetX MNXR101939.
- ATP + dGDP <=> ADP + dGTP in the cytosol. ATP:dGDP phosphotransferase (EC 2.7.4.6), encoded by GJPNBCKF_01237. KEGG R01857; MetaNetX MNXR96118.
- ATP + dTDP <=> ADP + TTP in the cytosol. ATP:dTDP phosphotransferase (EC 2.7.4.6), encoded by GJPNBCKF_01237. KEGG R02093; MetaNetX MNXR101937.
- ATP + dUDP <=> ADP + dUTP in the cytosol. ATP:dUDP phosphotransferase (EC 2.7.4.6), encoded by GJPNBCKF_01237. KEGG R02331; MetaNetX MNXR101938.
- ATP + dIDP <=> ADP + dITP in the cytosol. ATP:dIDP phosphotransferase (EC 2.7.4.6), encoded by GJPNBCKF_01237. KEGG R03530; MetaNetX MNXR101934.

Genes: GJPNBCKF_01237, GJPNBCKF_00493, GJPNBCKF_01665

Subsystem: CMP phosphorylation